AGORA2 Staphylococcus aureus subsp aureus GR1: Tyrosine metabolism
Organism: Staphylococcus aureus subsp aureus GR1
3 reactions and 5 genes.

1. prephenate dehydrogenase, EC 1.3.1.12
   NAD+ + Prephenate => 3-(4-hydroxyphenyl)pyruvate + CO2 + NADH  (cytosol)
   Genes: 1144272.3.507_15.peg

2. Tyrosine Transaminase, EC 2.6.1.1, 2.6.1.5, 2.6.1.57, 2.6.1.9
   2-Oxoglutarate + L-tyrosine <=> 3-(4-hydroxyphenyl)pyruvate + L-glutamate  (cytosol)
   Genes: 1144272.3.1200_20.peg or 1144272.3.1387_21.peg or 1144272.3.242_17.peg

3. PrephenateNADP+ oxidoreductase(decarboxylating), EC 1.3.1.13
   NADP+ + Prephenate => 3-(4-hydroxyphenyl)pyruvate + CO2 + NADPH  (cytosol)
   Genes: OOK_RS0102875